# Purine metabolism - Bacillus subtilis subsp. spizizenii W23
KEGG pathway bss00230
Organism: Bacillus subtilis subsp. spizizenii W23 (Prokaryotes > Bacteria > Bacilli > Bacillus)
Projected from a reference pathway through KEGG orthologs, so not all of it need apply to this organism.
Class: Metabolism > Nucleotide metabolism

De novo purine biosynthesis, PRPP + glutamine => IMP (module M00048, complete in this genome)
Step 1: 5-Phospho-alpha-D-ribose 1-diphosphate + L-Glutamine => 5-Phosphoribosylamine. 5-Phosphoribosylamine + Diphosphate + L-Glutamate <=> L-Glutamine + 5-Phospho-alpha-D-ribose 1-diphosphate + H2O (R01072, EC 2.4.2.14). Catalysed by amidophosphoribosyltransferase: purF (BSUW23_03290).
Step 2: 5-Phosphoribosylamine => 5'-Phosphoribosylglycinamide. ATP + 5-Phosphoribosylamine + Glycine <=> ADP + Orthophosphate + 5'-Phosphoribosylglycinamide (R04144, EC 6.3.4.13). Catalysed by phosphoribosylamine---glycine ligase: purD (BSUW23_03310).
Step 3: 5'-Phosphoribosylglycinamide => 5'-Phosphoribosyl-N-formylglycinamide. 10-Formyltetrahydrofolate + 5'-Phosphoribosylglycinamide <=> Tetrahydrofolate + 5'-Phosphoribosyl-N-formylglycinamide (R04325, EC 2.1.2.2). Catalysed by phosphoribosylglycinamide formyltransferase 1: purN (BSUW23_03300). Alternatively: Formate + ATP + 5'-Phosphoribosylglycinamide <=> ADP + Orthophosphate + 5'-Phosphoribosyl-N-formylglycinamide (R06974, EC 6.3.1.21). Catalysed by phosphoribosylglycinamide formyltransferase 2: purT (BSUW23_01135).
Step 4: 5'-Phosphoribosyl-N-formylglycinamide => 2-(Formamido)-N1-(5'-phosphoribosyl)acetamidine. ATP + 5'-Phosphoribosyl-N-formylglycinamide + L-Glutamine + H2O <=> ADP + Orthophosphate + 2-(Formamido)-N1-(5'-phosphoribosyl)acetamidine + L-Glutamate (R04463, EC 6.3.5.3). Catalysed by phosphoribosylformylglycinamidine synthase subunit PurS: purS (BSUW23_03275); phosphoribosylformylglycinamidine synthase subunit PurQ / glutaminase: purQ (BSUW23_03280); phosphoribosylformylglycinamidine synthase subunit PurL: purL (BSUW23_03285).
Step 5: 2-(Formamido)-N1-(5'-phosphoribosyl)acetamidine => Aminoimidazole ribotide. ATP + 2-(Formamido)-N1-(5'-phosphoribosyl)acetamidine <=> ADP + Orthophosphate + Aminoimidazole ribotide (R04208, EC 6.3.3.1). Catalysed by phosphoribosylformylglycinamidine cyclo-ligase: purM (BSUW23_03295).
Step 6: Aminoimidazole ribotide => 5-Carboxyamino-1-(5-phospho-D-ribosyl)imidazole. ATP + Aminoimidazole ribotide + HCO3- <=> ADP + Orthophosphate + 5-Carboxyamino-1-(5-phospho-D-ribosyl)imidazole (R07404, EC 6.3.4.18). Catalysed by 5-(carboxyamino)imidazole ribonucleotide synthase: purK (BSUW23_03260).
Step 7: 5-Carboxyamino-1-(5-phospho-D-ribosyl)imidazole <=> 1-(5-Phospho-D-ribosyl)-5-amino-4-imidazolecarboxylate (R07405, EC 5.4.99.18). Catalysed by 5-(carboxyamino)imidazole ribonucleotide mutase: purE (BSUW23_03255).
Step 8: 1-(5-Phospho-D-ribosyl)-5-amino-4-imidazolecarboxylate <=> 1-(5'-Phosphoribosyl)-5-amino-4-(N-succinocarboxamide)-imidazole. ATP + 1-(5-Phospho-D-ribosyl)-5-amino-4-imidazolecarboxylate + L-Aspartate <=> ADP + Orthophosphate + 1-(5'-Phosphoribosyl)-5-amino-4-(N-succinocarboxamide)-imidazole (R04591, EC 6.3.2.6). Catalysed by phosphoribosylaminoimidazole-succinocarboxamide synthase: purC (BSUW23_03270).
Step 9: 1-(5'-Phosphoribosyl)-5-amino-4-(N-succinocarboxamide)-imidazole <=> 1-(5'-Phosphoribosyl)-5-amino-4-imidazolecarboxamide. 1-(5'-Phosphoribosyl)-5-amino-4-(N-succinocarboxamide)-imidazole <=> Fumarate + 1-(5'-Phosphoribosyl)-5-amino-4-imidazolecarboxamide (R04559, EC 4.3.2.2). Catalysed by adenylosuccinate lyase: purB (BSUW23_03265).
Step 10: 1-(5'-Phosphoribosyl)-5-amino-4-imidazolecarboxamide => 1-(5'-Phosphoribosyl)-5-formamido-4-imidazolecarboxamide. 10-Formyltetrahydrofolate + 1-(5'-Phosphoribosyl)-5-amino-4-imidazolecarboxamide <=> Tetrahydrofolate + 1-(5'-Phosphoribosyl)-5-formamido-4-imidazolecarboxamide (R04560, EC 2.1.2.3). Catalysed by phosphoribosylaminoimidazolecarboxamide formyltransferase / IMP cyclohydrolase: purH (BSUW23_03305).
Step 11: 1-(5'-Phosphoribosyl)-5-formamido-4-imidazolecarboxamide <=> IMP. IMP + H2O <=> 1-(5'-Phosphoribosyl)-5-formamido-4-imidazolecarboxamide (R01127, EC 3.5.4.10). Catalysed by phosphoribosylaminoimidazolecarboxamide formyltransferase / IMP cyclohydrolase: purH.

Adenine ribonucleotide degradation, AMP => Urate (module M00958, complete in this genome)
Step 1: AMP => IMP. Reaction R00181. No gene is listed for this step.
Step 2: IMP => Inosine. IMP + H2O <=> Inosine + Orthophosphate (R01126, EC 3.1.3.5). Catalysed by 5'-nucleotidase: yunD (BSUW23_15785); 2',3'-cyclic-nucleotide 2'-phosphodiesterase / 3'-nucleotidase / 5'-nucleotidase: yfkN (BSUW23_03970).
Step 3: From the substrate of step 1: AMP => Adenosine. AMP + H2O <=> Adenosine + Orthophosphate (R00183, EC 3.1.3.5). Catalysed by 5'-nucleotidase: yunD; 2',3'-cyclic-nucleotide 2'-phosphodiesterase / 3'-nucleotidase / 5'-nucleotidase: yfkN.
Step 4: Adenosine => Inosine. Adenosine + H2O <=> Inosine + Ammonia (R01560, EC 3.5.4.4). Catalysed by purine-nucleoside/S-methyl-5'-thioadenosine phosphorylase / adenosine deaminase: ylmD (BSUW23_07915).
Step 5: Inosine <=> Hypoxanthine. Inosine + Orthophosphate <=> Hypoxanthine + alpha-D-Ribose 1-phosphate (R01863, EC 2.4.2.1). Catalysed by purine-nucleoside phosphorylase: pupG (BSUW23_11535); purine-nucleoside phosphorylase: deoD (BSUW23_10490); purine-nucleoside/S-methyl-5'-thioadenosine phosphorylase / adenosine deaminase: ylmD.
Step 6: Hypoxanthine => Xanthine. Hypoxanthine + NAD+ + H2O <=> Xanthine + NADH + H+ (R01768, EC 1.17.1.4). Catalysed by xanthine dehydrogenase molybdenum-binding subunit: pucD (BSUW23_15850).
Step 7: Xanthine => Urate. Xanthine + NAD+ + H2O <=> Urate + NADH + H+ (R02103, EC 1.17.1.4). Catalysed by xanthine dehydrogenase molybdenum-binding subunit: pucD.

Guanine ribonucleotide biosynthesis, IMP => GDP,GTP (module M00050, complete in this genome)
Step 1: IMP => Xanthosine 5'-phosphate. IMP + NAD+ + H2O <=> Xanthosine 5'-phosphate + NADH + H+ (R01130, EC 1.1.1.205). Catalysed by IMP dehydrogenase: guaB (BSUW23_00050).
Step 2: Xanthosine 5'-phosphate => GMP. ATP + Xanthosine 5'-phosphate + Ammonia <=> AMP + Diphosphate + GMP (R01230, EC 6.3.5.2). Catalysed by GMP synthase (glutamine-hydrolysing): guaA (BSUW23_03225). Alternatively: ATP + Xanthosine 5'-phosphate + L-Glutamine + H2O <=> AMP + Diphosphate + GMP + L-Glutamate (R01231, EC 6.3.5.2). Catalysed by GMP synthase (glutamine-hydrolysing): guaA.
Step 3: GMP <=> GDP. ATP + GMP <=> ADP + GDP (R00332, EC 2.7.4.8). Catalysed by guanylate kinase: gmk (BSUW23_08070).
Step 4: GDP <=> GTP. ATP + GDP <=> ADP + GTP (R00330, EC 2.7.4.6). Catalysed by nucleoside-diphosphate kinase: ndk (BSUW23_11150).

Adenine ribonucleotide biosynthesis, IMP => ADP,ATP (module M00049, complete in this genome)
Step 1: IMP => N6-(1,2-Dicarboxyethyl)-AMP. GTP + IMP + L-Aspartate <=> GDP + Orthophosphate + N6-(1,2-Dicarboxyethyl)-AMP (R01135, EC 6.3.4.4). Catalysed by adenylosuccinate synthase: purA (BSUW23_20165).
Step 2: N6-(1,2-Dicarboxyethyl)-AMP => AMP. N6-(1,2-Dicarboxyethyl)-AMP <=> Fumarate + AMP (R01083, EC 4.3.2.2). Catalysed by adenylosuccinate lyase: purB.
Step 3: AMP <=> ADP. ATP + AMP <=> 2 ADP (R00127, EC 2.7.4.3). Catalysed by adenylate kinase: adk (BSUW23_00695).
Step 4: ADP <=> ATP. ATP + NDP <=> ADP + Nucleoside triphosphate (R00331, EC 2.7.4.6). Catalysed by nucleoside-diphosphate kinase: ndk.

Deoxyribonucleotide biosynthesis, ADP/GDP/CDP/UDP => dATP/dGTP/dCTP/dUTP (module M00053, complete in this genome)
Step 1: ADP => dADP. dADP + Thioredoxin disulfide + H2O <=> Thioredoxin + ADP (R02017, EC 1.17.4.1). Catalysed by ribonucleoside-diphosphate reductase alpha chain: nrdE (BSUW23_08940); ribonucleoside-diphosphate reductase beta chain: nrdF (BSUW23_08945).
Step 2: dADP <=> dATP. ATP + dADP <=> ADP + dATP (R01137, EC 2.7.4.6). Catalysed by nucleoside-diphosphate kinase: ndk.
Step 3: New starting compound: GDP => dGDP. dGDP + Thioredoxin disulfide + H2O <=> GDP + Thioredoxin (R02019, EC 1.17.4.1). Catalysed by ribonucleoside-diphosphate reductase alpha chain: nrdE; ribonucleoside-diphosphate reductase beta chain: nrdF.
Step 4: dGDP <=> dGTP. ATP + dGDP <=> ADP + dGTP (R01857, EC 2.7.4.6). Catalysed by nucleoside-diphosphate kinase: ndk.
Step 5: New starting compound: CDP => dCDP. dCDP + Thioredoxin disulfide + H2O <=> Thioredoxin + CDP (R02024, EC 1.17.4.1). Catalysed by ribonucleoside-diphosphate reductase alpha chain: nrdE; ribonucleoside-diphosphate reductase beta chain: nrdF.
Step 6: dCDP => dCTP. ATP + dCDP <=> ADP + dCTP (R02326, EC 2.7.4.6). Catalysed by nucleoside-diphosphate kinase: ndk.
Step 7: New starting compound: UDP => dUDP. dUDP + Thioredoxin disulfide + H2O <=> Thioredoxin + UDP (R02018, EC 1.17.4.1). Catalysed by ribonucleoside-diphosphate reductase alpha chain: nrdE; ribonucleoside-diphosphate reductase beta chain: nrdF.
Step 8: dUDP => dUTP. ATP + dUDP <=> ADP + dUTP (R02331, EC 2.7.4.6). Catalysed by nucleoside-diphosphate kinase: ndk.

Guanine ribonucleotide degradation, GMP => Urate (module M00959, complete in this genome)
Step 1: GMP => Guanosine. GMP + H2O <=> Guanosine + Orthophosphate (R01227, EC 3.1.3.5). Catalysed by 5'-nucleotidase: yunD; 2',3'-cyclic-nucleotide 2'-phosphodiesterase / 3'-nucleotidase / 5'-nucleotidase: yfkN.
Step 2: Guanosine <=> Guanine. Guanosine + Orthophosphate <=> Guanine + alpha-D-Ribose 1-phosphate (R02147, EC 2.4.2.1). Catalysed by purine-nucleoside phosphorylase: pupG; purine-nucleoside phosphorylase: deoD; purine-nucleoside/S-methyl-5'-thioadenosine phosphorylase / adenosine deaminase: ylmD.
Step 3: Guanine => Xanthine. Guanine + H2O <=> Xanthine + Ammonia (R01676, EC 3.5.4.3). Catalysed by guanine deaminase: guaD (BSUW23_06750).
Step 4: Xanthine => Urate. Reaction R02103 (pucD), as in step 7 of module M00958.

Purine degradation, xanthine => urea (module M00546, partly present)
Step 1: Xanthine => Urate. Reaction R02103 (pucD), as in step 7 of module M00958.
Step 2: Urate => 5-Hydroxyisourate. Urate + Oxygen + H2O <=> 5-Hydroxyisourate + Hydrogen peroxide (R02106, EC 1.7.3.3). Catalysed by urate oxidase / 2-oxo-4-hydroxy-4-carboxy-5-ureidoimidazoline decarboxylase: pucL (BSUW23_15825).
Step 3: 5-Hydroxyisourate => 5-Hydroxy-2-oxo-4-ureido-2,5-dihydro-1H-imidazole-5-carboxylate. 5-Hydroxyisourate + H2O <=> 5-Hydroxy-2-oxo-4-ureido-2,5-dihydro-1H-imidazole-5-carboxylate (R06601, EC 3.5.2.17). Catalysed by 5-hydroxyisourate hydrolase: pucM (BSUW23_15830).
Step 4: 5-Hydroxy-2-oxo-4-ureido-2,5-dihydro-1H-imidazole-5-carboxylate => (S)-Allantoin. 5-Hydroxy-2-oxo-4-ureido-2,5-dihydro-1H-imidazole-5-carboxylate <=> (S)-Allantoin + CO2 (R06604, EC 4.1.1.97). Catalysed by urate oxidase / 2-oxo-4-hydroxy-4-carboxy-5-ureidoimidazoline decarboxylase: pucL.
Step 5: (S)-Allantoin <=> Allantoate. (S)-Allantoin + H2O <=> Allantoate (R02425, EC 3.5.2.5). Catalysed by allantoinase: pucH (BSUW23_15805).
Step 6: Allantoate <=> Urea. Reaction R02422. No gene is listed for this step.

Further reactions
  D-Ribose 5-phosphate => 5-Phospho-alpha-D-ribose 1-diphosphate. ATP + D-Ribose 5-phosphate <=> AMP + 5-Phospho-alpha-D-ribose 1-diphosphate (R01049, EC 2.7.6.1). Catalysed by ribose-phosphate pyrophosphokinase: prs (BSUW23_00265).
  1-(5'-Phosphoribosyl)-5-amino-4-imidazolecarboxamide <=> 5-Amino-4-imidazolecarboxyamide. 1-(5'-Phosphoribosyl)-5-amino-4-imidazolecarboxamide + Diphosphate <=> 5-Amino-4-imidazolecarboxyamide + 5-Phospho-alpha-D-ribose 1-diphosphate (R04378, EC 2.4.2.7). Catalysed by adenine phosphoribosyltransferase: apt (BSUW23_13365).
  Adenine => Hypoxanthine. Adenine + H2O <=> Hypoxanthine + Ammonia (R01244, EC 3.5.4.2). Catalysed by adenine deaminase: yerA (BSUW23_03330), adeC (BSUW23_07465).
  Hypoxanthine => IMP. IMP + Diphosphate <=> Hypoxanthine + 5-Phospho-alpha-D-ribose 1-diphosphate (R01132, EC 2.4.2.8). Catalysed by hypoxanthine phosphoribosyltransferase: hprT (BSUW23_00350).
  Adenine <=> Deoxyadenosine. Deoxyadenosine + Orthophosphate <=> Adenine + 2-Deoxy-D-ribose 1-phosphate (R02557, EC 2.4.2.1). Catalysed by purine-nucleoside phosphorylase: pupG; purine-nucleoside phosphorylase: deoD.
  Deoxyadenosine => dAMP. ATP + Deoxyadenosine <=> ADP + dAMP (R02089, EC 2.7.1.76). Catalysed by deoxyadenosine/deoxycytidine kinase: dck (BSUW23_00075).
  dAMP <=> dADP. ATP + dAMP <=> ADP + dADP (R01547, EC 2.7.4.3). Catalysed by adenylate kinase: adk.
  dAMP <=> Deoxyadenosine. dAMP + H2O <=> Deoxyadenosine + Orthophosphate (R02088, EC 3.1.3.5). Catalysed by 5'-nucleotidase: yunD; 2',3'-cyclic-nucleotide 2'-phosphodiesterase / 3'-nucleotidase / 5'-nucleotidase: yfkN.
  Deoxyinosine <=> Hypoxanthine. Deoxyinosine + Orthophosphate <=> Hypoxanthine + 2-Deoxy-D-ribose 1-phosphate (R02748, EC 2.4.2.1). Catalysed by purine-nucleoside phosphorylase: pupG; purine-nucleoside phosphorylase: deoD.
  AMP <=> Adenine. AMP + Diphosphate <=> Adenine + 5-Phospho-alpha-D-ribose 1-diphosphate (R00190, EC 2.4.2.7). Catalysed by adenine phosphoribosyltransferase: apt.
  Adenosine <=> Adenine. Adenosine + Orthophosphate <=> Adenine + alpha-D-Ribose 1-phosphate (R01561, EC 2.4.2.1). Catalysed by purine-nucleoside phosphorylase: pupG; purine-nucleoside phosphorylase: deoD; purine-nucleoside/S-methyl-5'-thioadenosine phosphorylase / adenosine deaminase: ylmD.
  Xanthine => Xanthosine 5'-phosphate. Xanthosine 5'-phosphate + Diphosphate <=> Xanthine + 5-Phospho-alpha-D-ribose 1-diphosphate (R02142, EC 2.4.2.22, 2.4.2.8). Catalysed by hypoxanthine phosphoribosyltransferase: hprT; xanthine phosphoribosyltransferase: xpt (BSUW23_10810).
  Xanthosine 5'-phosphate => Xanthosine. Xanthosine 5'-phosphate + H2O <=> Xanthosine + Orthophosphate (R02719, EC 3.1.3.5). Catalysed by 5'-nucleotidase: yunD; 2',3'-cyclic-nucleotide 2'-phosphodiesterase / 3'-nucleotidase / 5'-nucleotidase: yfkN.
  Xanthosine <=> Xanthine. Xanthosine + Orthophosphate <=> Xanthine + alpha-D-Ribose 1-phosphate (R02297, EC 2.4.2.1). Catalysed by purine-nucleoside phosphorylase: pupG; purine-nucleoside phosphorylase: deoD.
  Allantoate => (S)-Ureidoglycine. Allantoate + H2O <=> (S)-Ureidoglycine + Ammonia + CO2 (R02423, EC 3.5.3.9). Catalysed by allantoate deiminase: yurH (BSUW23_15875).
  Urea => HCO3- + Ammonia. Urea + 2 H2O <=> HCO3- + 2 Ammonia (R13420, EC 3.5.1.5). Catalysed by urease subunit alpha: ureC (BSUW23_18050); urease subunit beta: ureB (BSUW23_18055); urease subunit gamma: ureA (BSUW23_18060).
  Oxamate => Oxalate + Ammonia. Oxamate + H2O <=> Oxalate + Ammonia (R11617, EC 3.5.1.126). Catalysed by oxamate amidohydrolase: ywrD (BSUW23_17730).
  (S)-Ureidoglycine => Glycine + Oxalureate. (S)-Ureidoglycine + Glyoxylate <=> Glycine + Oxalureate (R10908, EC 2.6.1.112). Catalysed by (S)-ureidoglycine---glyoxylate transaminase: pucG (BSUW23_15870).
  GMP => IMP. IMP + Ammonia + NADP+ <=> GMP + NADPH + H+ (R01134, EC 1.7.1.7). Catalysed by GMP reductase: guaC (BSUW23_15625).
  Guanine => GMP. GMP + Diphosphate <=> Guanine + 5-Phospho-alpha-D-ribose 1-diphosphate (R01229, EC 2.4.2.22, 2.4.2.8). Catalysed by hypoxanthine phosphoribosyltransferase: hprT; xanthine phosphoribosyltransferase: xpt.
  dGTP => dGMP. dGTP + H2O <=> dGMP + Diphosphate (R01855, EC 3.6.1.-). Catalysed by XTP/dITP diphosphohydrolase: ysnA (BSUW23_13755).
  dGMP <=> Deoxyguanosine. dGMP + H2O <=> Deoxyguanosine + Orthophosphate (R01968, EC 3.1.3.5). Catalysed by 5'-nucleotidase: yunD; 2',3'-cyclic-nucleotide 2'-phosphodiesterase / 3'-nucleotidase / 5'-nucleotidase: yfkN.
  Deoxyguanosine <=> dGMP. ATP + Deoxyguanosine <=> ADP + dGMP (R01967, EC 2.7.1.113). Catalysed by deoxyguanosine kinase: dgk (BSUW23_00080).
  dGMP <=> dGDP. ATP + dGMP <=> ADP + dGDP (R02090, EC 2.7.4.8). Catalysed by guanylate kinase: gmk.
  N6-Succino-2-amino-2'-deoxyadenylate => dZMP. N6-Succino-2-amino-2'-deoxyadenylate <=> dZMP + Fumarate (R12851, EC 4.3.2.2). Catalysed by adenylosuccinate lyase: purB.
  dZMP => dZDP. dZMP + ATP <=> dZDP + ADP (R12852, EC 2.7.4.8). Catalysed by guanylate kinase: gmk.
  dZDP => dZTP. dZDP + ATP <=> dZTP + ADP (R12853, EC 2.7.4.6). Catalysed by nucleoside-diphosphate kinase: ndk.
  Deoxyguanosine <=> Guanine. Deoxyguanosine + Orthophosphate <=> Guanine + 2-Deoxy-D-ribose 1-phosphate (R01969, EC 2.4.2.1). Catalysed by purine-nucleoside phosphorylase: pupG; purine-nucleoside phosphorylase: deoD.
  GTP => Guanosine 3'-diphosphate 5'-triphosphate. ATP + GTP <=> AMP + Guanosine 3'-diphosphate 5'-triphosphate (R00429, EC 2.7.6.5). Catalysed by GTP diphosphokinase / guanosine-3',5'-bis(diphosphate) 3'-diphosphatase: relA (BSUW23_13360); GTP pyrophosphokinase: yjbM (BSUW23_05865), ywaC (BSUW23_19065).
  Guanosine 3',5'-bis(diphosphate) <=> GDP. Guanosine 3',5'-bis(diphosphate) + H2O <=> GDP + Diphosphate (R00336, EC 3.1.7.2). Catalysed by GTP diphosphokinase / guanosine-3',5'-bis(diphosphate) 3'-diphosphatase: relA.
  IDP <=> ITP. ATP + IDP <=> ADP + ITP (R00722, EC 2.7.4.6). Catalysed by nucleoside-diphosphate kinase: ndk.
  ITP => IMP. ITP + H2O <=> IMP + Diphosphate (R00720, EC 3.6.1.66). Catalysed by XTP/dITP diphosphohydrolase: ysnA.
  ADP-ribose => D-Ribose 5-phosphate. ADP-ribose + H2O <=> AMP + D-Ribose 5-phosphate (R01054, EC 3.6.1.13, 3.6.1.-). Catalysed by ADP-ribose diphosphatase: nudF (BSUW23_11615).
  alpha-D-Ribose 1-phosphate <=> D-Ribose 5-phosphate (R01057, EC 5.4.2.2, 5.4.2.7). Catalysed by phosphoglucomutase: pgcA (BSUW23_04700); phosphopentomutase: drm (BSUW23_11540).
  XTP => Xanthosine 5'-phosphate. XTP + H2O <=> Xanthosine 5'-phosphate + Diphosphate (R02720, EC 3.6.1.66). Catalysed by XTP/dITP diphosphohydrolase: ysnA.
  dIDP <=> dITP. ATP + dIDP <=> ADP + dITP (R03530, EC 2.7.4.6). Catalysed by nucleoside-diphosphate kinase: ndk.
  dITP => 2'-Deoxyinosine 5'-phosphate. dITP + H2O <=> 2'-Deoxyinosine 5'-phosphate + Diphosphate (R03531, EC 3.6.1.66). Catalysed by XTP/dITP diphosphohydrolase: ysnA.
  2',3'-Cyclic AMP => 3'-AMP. 2',3'-Cyclic AMP + H2O <=> 3'-AMP (R03537, EC 3.1.4.16). Catalysed by 2',3'-cyclic-nucleotide 2'-phosphodiesterase / 3'-nucleotidase / 5'-nucleotidase: yfkN; 2',3'-cyclic-nucleotide 2'-phosphodiesterase: ymdB (BSUW23_08725).
  3'-AMP => Adenosine. 3'-AMP + H2O <=> Adenosine + Orthophosphate (R01562, EC 3.1.3.6). Catalysed by 2',3'-cyclic-nucleotide 2'-phosphodiesterase / 3'-nucleotidase / 5'-nucleotidase: yfkN.
  2',3'-Cyclic GMP => Guanosine 3'-phosphate. 2',3'-Cyclic GMP + H2O <=> Guanosine 3'-phosphate (R05135, EC 3.1.4.16). Catalysed by 2',3'-cyclic-nucleotide 2'-phosphodiesterase / 3'-nucleotidase / 5'-nucleotidase: yfkN; 2',3'-cyclic-nucleotide 2'-phosphodiesterase: ymdB.
  Guanosine 3'-phosphate => Guanosine. Guanosine 3'-phosphate + H2O <=> Guanosine + Orthophosphate (R02148, EC 3.1.3.6). Catalysed by 2',3'-cyclic-nucleotide 2'-phosphodiesterase / 3'-nucleotidase / 5'-nucleotidase: yfkN.
  Sulfate => Adenylyl sulfate. ATP + Sulfate <=> Diphosphate + Adenylyl sulfate (R00529, EC 2.7.7.4). Catalysed by sulfate adenylyltransferase: sat (BSUW23_08025), yitA (BSUW23_05535).
  Adenylyl sulfate => 3'-Phosphoadenylyl sulfate. ATP + Adenylyl sulfate <=> ADP + 3'-Phosphoadenylyl sulfate (R00509, EC 2.7.1.25). Catalysed by adenylylsulfate kinase: cysC (BSUW23_08030), yisZ (BSUW23_05530).

Modules complete in this genome
  De novo purine biosynthesis, PRPP + glutamine => IMP (M00048)
  Adenine ribonucleotide biosynthesis, IMP => ADP,ATP (M00049)
  Guanine ribonucleotide biosynthesis, IMP => GDP,GTP (M00050)
  Deoxyribonucleotide biosynthesis, ADP/GDP/CDP/UDP => dATP/dGTP/dCTP/dUTP (M00053)
  PRPP biosynthesis, ribose-5P => PRPP (M00005)
  Guanine ribonucleotide degradation, GMP => Urate (M00959)
  Adenine ribonucleotide degradation, AMP => Urate (M00958)
